Pentose and glucuronate interconversions in Clostridium paraputrificum (metagenomic species pangenome msp_0347)
Subsystem of Gut microbiome atlas model msp_0347, a genome-scale metabolic model of Clostridium paraputrificum (metagenomic species pangenome msp_0347). It holds 7 reactions.
The model file names no subsystems; reactions are grouped by the subsystem or pathway that their identifiers have in BiGG, VMH, KEGG or MetaCyc, so a group may be only a fragment of its pathway.

reaction | equation | compartment | EC | gene rule | PMID
2,5-dioxopentanoate:NADP+ 5-oxidoreductase | H2O + NADP + 2,5-Dioxopentanoate → NADPH + 2-Oxoglutarate + 2 H+ | cytosol | 1.2.1.26 | - | -
UTP:alpha-D-glucose-1-phosphate uridylyltransferase | UTP + Glucose-1-phosphate ⇌ PPi + UDP-glucose | cytosol | 2.7.7.9 | - | -
D-xylose:NADP+ 1-oxidoreductase | NADP + Xylose ⇌ NADPH + H+ + D-Xylonolactone | cytosol | 1.1.1.179 | - | -
ATP:D-xylulose 5-phosphotransferase | ATP + D-Lyxulose → ADP + D-Xylulose5-phosphate | cytosol | 2.7.1.17 | - | -
L-Xylulose 1-phosphate lactaldehyde-lyase | L-Xylulose 1-phosphate → Glycerone-phosphate + Glycolaldehyde | cytosol | 4.1.2.19 | - | -
D-Xylonate hydro-lyase | D-Xylonate → H2O + 2-Dehydro-3-deoxy-D-xylonate | cytosol | 4.2.1.82 | - | -
beta-D-Glucuronoside glucuronosohydrolase | H2O + Glucuronide → Alcohol + Glucuronate | cytosol | 3.2.1.31 | - | -